Thiamine metabolism in Faecalibacterium prausnitzii L2 6
Subsystem of AGORA2 Faecalibacterium prausnitzii L2 6, a genome-scale metabolic model of Faecalibacterium prausnitzii L2 6, version 2.01. It holds 10 reactions and 14 genes.

- 5-amino-1-(5-phospho-D-ribosyl)imidazole + H2O → 4-Amino-5-hydroxymethyl-2-methylpyrimidine + glycolaldehyde + 0.5 O2 + phosphate in the cytosol. 4-amino-5-hydroxymethyl-2-methylpyrimidine synthetase, encoded by 718252.3.peg.813. MetaNetX MNXR80464.
- 4-Amino-5-hydroxymethyl-2-methylpyrimidine + ATP → 4-Amino-2-methyl-5-phosphomethylpyrimidine + ADP + H+ in the cytosol. hydroxymethylpyrimidine kinase (ATP) (EC 2.7.1.49), encoded by 718252.3.peg.814. MetaNetX MNXR2985.
- 4-Amino-2-methyl-5-phosphomethylpyrimidine + ATP → 2-Methyl-4-amino-5-hydroxymethylpyrimidine diphosphate + ADP in the cytosol. phosphomethylpyrimidine kinase (EC 2.7.4.7), encoded by 718252.3.814_18.peg. MetaNetX MNXR69768.
- 2-Methyl-4-amino-5-hydroxymethylpyrimidine diphosphate + 4-Methyl-5-(2-phosphoethyl)-thiazole + H+ → Diphosphate + Thiamin monophosphate in the cytosol. thiamine-phosphate diphosphorylase (EC 2.5.1.3), encoded by 718252.3.peg.815. MetaNetX MNXR55960.
- 2-Methyl-4-amino-5-hydroxymethylpyrimidine diphosphate + 4-Methyl-5-[2-(phosphonooxy)ethyl]-1,3-thiazole-2-carboxylate + 2 H+ ⇌ CO2 + Diphosphate + Thiamin monophosphate in the cytosol. Thiamine-phosphate diphosphorylase, encoded by 718252.3.815_5.peg.
- 5-amino-1-(5-phospho-D-ribosyl)imidazole + S-Adenosyl-L-methionine → 4-Amino-2-methyl-5-phosphomethylpyrimidine + carbon monoxide + 5-Deoxyadenosine + Formate + 2 H+ + L-methionine in the cytosol. 4-amino-2-methyl-5-phosphomethylpyrimidine synthetase, encoded by 718252.3.813_16.peg.
- 4-Methyl-5-(2-hydroxyethyl)-thiazole + ATP → 4-Methyl-5-(2-phosphoethyl)-thiazole + ADP + H+ in the cytosol. hydroxyethylthiazole kinase (EC 2.7.1.50), encoded by 718252.3.peg.816. MetaNetX MNXR2946.
- Adenylyl-[ThiS protein] + S-sulfanylcysteine-[IscS protein] + NADPH ⇌ AMP + HS-[IscS protein] + NADP+ + Thiocarboxy-[ThiS protein] in the cytosol. tRNA uracil 4-sulfurtransferase, encoded by 718252.3.2918_20.peg.
- ATP + L-cysteine + 1-deoxy-D-xylulose 5-phosphate + L-tyrosine → 4-Hydroxy-benzyl alcohol + 4-Methyl-5-(2-phosphoethyl)-thiazole + L-alanine + AMP + CO2 + H2O + H+ + Diphosphate in the cytosol. thiazole phosphate synthesis, encoded by (718252.3.peg.1987 and 718252.3.peg.2918) or (718252.3.peg.1999 and 718252.3.peg.2918) or (718252.3.peg.2917 and 718252.3.peg.2918) or (718252.3.peg.2918 and 718252.3.peg.500). MetaNetX MNXR69971.
- ATP + Thiamin → AMP + H+ + Thiamine diphosphate in the cytosol. Thiamin Pyrophosphokinase (Ec 2.7.6.2), encoded by 718252.3.peg.1827. KEGG R00619; MetaNetX MNXR104886.